Porphyrin and chlorophyll metabolism in [Roseburia] sp. CAG:309 (metagenomic species pangenome msp_1490)
Subsystem of Gut microbiome atlas model msp_1490, a genome-scale metabolic model of [Roseburia] sp. CAG:309 (metagenomic species pangenome msp_1490). It holds 17 reactions.
The model file names no subsystems; reactions are grouped by the subsystem or pathway that their identifiers have in BiGG, VMH, KEGG or MetaCyc, so a group may be only a fragment of its pathway.

1. 5-Aminolevulinate hydro-lyase(adding 5-aminolevulinate and (rxn00029), EC 4.2.1.24
   2 5-Aminolevulinate => 2 H2O + H+ + Porphobilinogen  (cytosol)

2. Porphobilinogen ammonia-lyase (polymerizing) (rxn00060), EC 2.5.1.61, 4.3.1.8
   H2O + 4 Porphobilinogen => 4 NH3 + Hydroxymethylbilane  (cytosol)

3. Hydroxymethylbilane hydro-lyase(cyclizing) (rxn02264), EC 4.2.1.75
   Hydroxymethylbilane <=> H2O + UroporphyrinogenIII  (cytosol)

4. S-Adenosyl-L-methionine:uroporphyrin-III C-methyltransferase (rxn02287), EC 2.1.1.107
   2 S-Adenosyl-L-methionine + UroporphyrinogenIII <=> 2 S-Adenosyl-homocysteine + 2 H+ + Precorrin 2  (cytosol)

5. S-Adenosyl-L-methionine:1-precorrin-6Y C5,15-methyltransferase (rxn03491), EC 2.1.1.132
   2 S-Adenosyl-L-methionine + Precorrin 6B <=> CO2 + 2 S-Adenosyl-homocysteine + 2 H+ + Precorrin 8  (cytosol)

6. rxn07588, EC 2.1.1.-, 2.1.1.132
   S-Adenosyl-homocysteine + H+ + Cobalt-precorrin 7 => S-Adenosyl-L-methionine + Cobalt-precorrin 6B  (cytosol)

7. coproporphyrinogen-III:S-adenosyl-L-methionine (rxn04704), EC 1.3.99.22
   2 S-Adenosyl-L-methionine + CoproporphyrinogenIII <=> 2 CO2 + 2 L-Methionine + ProtoporphyrinogenIX + 2 5'-Deoxyadenosine  (cytosol)

8. Uroporphyrinogen-III carboxy-lyase (rxn02288), EC 4.1.1.37
   4 H+ + UroporphyrinogenIII <=> 4 CO2 + CoproporphyrinogenIII  (cytosol)

9. Protoporphyrin ferro-lyase (rxn00224), EC 4.99.1.1
   Protoporphyrin + Fe2+ => Heme + 2 H+  (cytosol)

10. (S)-4-Amino-5-oxopentanoate 4,5-aminomutase (rxn01629), EC 5.4.3.8
   5-Aminolevulinate <=> L-Glutamate1-semialdehyde  (cytosol)

11. L-glutamate-semialdehyde: NADP+ (rxn06591), EC 1.2.1.70
   NADPH + H+ + L-Glutamyl-tRNA-Glu <=> NADP + L-Glutamate1-semialdehyde + tRNA-Glu  (cytosol)

12. L-Glutamate:tRNA(Glu) ligase (AMP-forming) (rxn06937), EC 6.1.1.17, 6.1.1.24
   ATP + L-Glutamate + H+ + tRNA-Glu => PPi + AMP + L-Glutamyl-tRNA-Glu  (cytosol)

13. Nicotinate-nucleotide:dimethylbenzimidazole (rxn02897), EC 2.4.2.21
   Nicotinate ribonucleotide + Dimethylbenzimidazole <=> H+ + Niacin + alpha-Ribazole 5'-phosphate  (cytosol)

14. alpha-ribazole 5-phosphate phosphatase (rxn03150), EC 3.1.3.73
   H2O + alpha-Ribazole 5'-phosphate => Phosphate + H+ + alpha-Ribazole  (cytosol)

15. Uroporphyrinogen I carboxy-lyase (rxn03384), EC 4.1.1.37
   4 H+ + UroporphyrinogenI <=> 4 CO2 + CoproporphyrinogenI  (cytosol)

16. rxn06887, EC 6.3.5.9
   2 H2O + 2 ATP + 2 L-Glutamine + Hydrogenobyrinate <=> 2 ADP + 2 Phosphate + 2 L-Glutamate + 2 H+ + Hydrogenobyrinate diamide  (cytosol)

17. rxn06979, EC 6.3.1.-
   2 H2O + 2 ATP + 2 L-Glutamine + Cobyrinate <=> 2 ADP + 2 Phosphate + 2 L-Glutamate + 2 H+ + Cob(II)yrinate diamide  (cytosol)